Nucleotide metabolism - Deinococcus psychrotolerans
KEGG pathway dph01232
Organism: Deinococcus psychrotolerans (Prokaryotes > Bacteria > Deinococcota > Deinococcus)
The steps and any description are KEGG's general ones. This genome's genes are matched to them by orthology.
Class: Pathway map

## Deoxyribonucleotide biosynthesis, ADP/GDP/CDP/UDP => dATP/dGTP/dCTP/dUTP (module M00053, complete in this genome)
Step 1: ADP => dADP. dADP + Thioredoxin disulfide + H2O <=> Thioredoxin + ADP (R02017, EC 1.17.4.1). Catalysed by ribonucleoside-diphosphate reductase alpha chain: nrdE (EHF33_08845); ribonucleoside-diphosphate reductase beta chain: EHF33_08840.
Step 2: dADP <=> dATP. ATP + dADP <=> ADP + dATP (R01137, EC 2.7.4.6). Catalysed by nucleoside-diphosphate kinase: EHF33_07370.
Step 3: New starting compound: GDP => dGDP. dGDP + Thioredoxin disulfide + H2O <=> GDP + Thioredoxin (R02019, EC 1.17.4.1). Catalysed by ribonucleoside-diphosphate reductase alpha chain: nrdE; ribonucleoside-diphosphate reductase beta chain: EHF33_08840.
Step 4: dGDP <=> dGTP. ATP + dGDP <=> ADP + dGTP (R01857, EC 2.7.4.6). Catalysed by nucleoside-diphosphate kinase: EHF33_07370.
Step 5: New starting compound: CDP => dCDP. dCDP + Thioredoxin disulfide + H2O <=> Thioredoxin + CDP (R02024, EC 1.17.4.1). Catalysed by ribonucleoside-diphosphate reductase alpha chain: nrdE; ribonucleoside-diphosphate reductase beta chain: EHF33_08840.
Step 6: dCDP <=> dCTP. ATP + dCDP <=> ADP + dCTP (R02326, EC 2.7.4.6). Catalysed by nucleoside-diphosphate kinase: EHF33_07370.
Step 7: New starting compound: UDP <=> dUDP. dUDP + Thioredoxin disulfide + H2O <=> Thioredoxin + UDP (R02018, EC 1.17.4.1). Catalysed by ribonucleoside-diphosphate reductase alpha chain: nrdE; ribonucleoside-diphosphate reductase beta chain: EHF33_08840.
Step 8: dUDP <=> dUTP. ATP + dUDP <=> ADP + dUTP (R02331, EC 2.7.4.6). Catalysed by nucleoside-diphosphate kinase: EHF33_07370.

## Guanine ribonucleotide biosynthesis, IMP => GDP,GTP (module M00050, complete in this genome)
Step 1: IMP => Xanthosine 5'-phosphate. IMP + NAD+ + H2O <=> Xanthosine 5'-phosphate + NADH + H+ (R01130, EC 1.1.1.205). Catalysed by IMP dehydrogenase: guaB (EHF33_13530).
Step 2: Xanthosine 5'-phosphate => GMP. ATP + Xanthosine 5'-phosphate + Ammonia <=> AMP + Diphosphate + GMP (R01230, EC 6.3.5.2). Catalysed by GMP synthase (glutamine-hydrolysing): EHF33_03210. Alternatively: ATP + Xanthosine 5'-phosphate + L-Glutamine + H2O <=> AMP + Diphosphate + GMP + L-Glutamate (R01231, EC 6.3.5.2). Catalysed by GMP synthase (glutamine-hydrolysing): EHF33_03210.
Step 3: GMP <=> GDP. ATP + GMP <=> ADP + GDP (R00332, EC 2.7.4.8). Catalysed by guanylate kinase: EHF33_09305.
Step 4: GDP <=> GTP. ATP + GDP <=> ADP + GTP (R00330, EC 2.7.4.6). Catalysed by nucleoside-diphosphate kinase: EHF33_07370.

## Pyrimidine ribonucleotide biosynthesis, UMP => UDP/UTP,CDP/CTP (module M00052, complete in this genome)
Step 1: UMP <=> UDP. ATP + UMP <=> ADP + UDP (R00158, EC 2.7.4.22). Catalysed by uridylate kinase: EHF33_05835.
Step 2: UDP <=> UTP. ATP + UDP <=> ADP + UTP (R00156, EC 2.7.4.6). Catalysed by nucleoside-diphosphate kinase: EHF33_07370.
Step 3: UTP => CTP. ATP + UTP + Ammonia <=> ADP + Orthophosphate + CTP (R00571, EC 6.3.4.2). Catalysed by CTP synthase: EHF33_05875. Alternatively: ATP + UTP + L-Glutamine + H2O <=> ADP + Orthophosphate + CTP + L-Glutamate (R00573, EC 6.3.4.2). Catalysed by CTP synthase: EHF33_05875.
Step 4: CTP <=> CDP. ATP + CDP <=> ADP + CTP (R00570, EC 2.7.4.6). Catalysed by nucleoside-diphosphate kinase: EHF33_07370.

## Adenine ribonucleotide degradation, AMP => Urate (module M00958, complete in this genome)
Step 1: AMP => IMP. Reaction R00181. No gene is listed for this step.
Step 2: IMP => Inosine. IMP + H2O <=> Inosine + Orthophosphate (R01126, EC 3.1.3.5). Catalysed by 5'-nucleotidase: EHF33_06915; 5'/3'-nucleotidase: surE (EHF33_11950).
Step 3: From the substrate of step 1: AMP => Adenosine. AMP + H2O <=> Adenosine + Orthophosphate (R00183, EC 3.1.3.5). Catalysed by 5'-nucleotidase: EHF33_06915; 5'/3'-nucleotidase: surE.
Step 4: Adenosine => Inosine. Adenosine + H2O <=> Inosine + Ammonia (R01560, EC 3.5.4.4). Catalysed by purine-nucleoside/S-methyl-5'-thioadenosine phosphorylase / adenosine deaminase: pgeF (EHF33_10935).
Step 5: Inosine <=> Hypoxanthine. Inosine + Orthophosphate <=> Hypoxanthine + alpha-D-Ribose 1-phosphate (R01863, EC 2.4.2.1). Catalysed by purine-nucleoside phosphorylase: deoD (EHF33_00520); purine-nucleoside/S-methyl-5'-thioadenosine phosphorylase / adenosine deaminase: pgeF.
Step 6: Hypoxanthine => Xanthine. Hypoxanthine + NAD+ + H2O <=> Xanthine + NADH + H+ (R01768, EC 1.17.1.4). Catalysed by xanthine dehydrogenase small subunit: EHF33_16795; xanthine dehydrogenase large subunit: xdhB (EHF33_16790).
Step 7: Xanthine => Urate. Xanthine + NAD+ + H2O <=> Urate + NADH + H+ (R02103, EC 1.17.1.4). Catalysed by xanthine dehydrogenase small subunit: EHF33_16795; xanthine dehydrogenase large subunit: xdhB.

## Adenine ribonucleotide biosynthesis, IMP => ADP,ATP (module M00049, complete in this genome)
Step 1: IMP => N6-(1,2-Dicarboxyethyl)-AMP. GTP + IMP + L-Aspartate <=> GDP + Orthophosphate + N6-(1,2-Dicarboxyethyl)-AMP (R01135, EC 6.3.4.4). Catalysed by adenylosuccinate synthase: EHF33_11770.
Step 2: N6-(1,2-Dicarboxyethyl)-AMP => AMP. N6-(1,2-Dicarboxyethyl)-AMP <=> Fumarate + AMP (R01083, EC 4.3.2.2). Catalysed by adenylosuccinate lyase: EHF33_06780.
Step 3: AMP <=> ADP. ATP + AMP <=> 2 ADP (R00127, EC 2.7.4.3). Catalysed by adenylate kinase: EHF33_08575.
Step 4: ADP <=> ATP. ATP + NDP <=> ADP + Nucleoside triphosphate (R00331, EC 2.7.4.6). Catalysed by nucleoside-diphosphate kinase: EHF33_07370.

## Guanine ribonucleotide degradation, GMP => Urate (module M00959, complete in this genome)
Step 1: GMP => Guanosine. GMP + H2O <=> Guanosine + Orthophosphate (R01227, EC 3.1.3.5). Catalysed by 5'-nucleotidase: EHF33_06915; 5'/3'-nucleotidase: surE.
Step 2: Guanosine <=> Guanine. Guanosine + Orthophosphate <=> Guanine + alpha-D-Ribose 1-phosphate (R02147, EC 2.4.2.1). Catalysed by purine-nucleoside phosphorylase: deoD; purine-nucleoside/S-methyl-5'-thioadenosine phosphorylase / adenosine deaminase: pgeF.
Step 3: Guanine => Xanthine. Guanine + H2O <=> Xanthine + Ammonia (R01676, EC 3.5.4.3). Catalysed by guanine deaminase: guaD (EHF33_16780).
Step 4: Xanthine => Urate. Reaction R02103 (EHF33_16795, xdhB), as in step 7 of module M00958.

## Pyrimidine deoxyribonucleotide biosynthesis, UDP => dTTP (module M00938, partly present)
Step 1: UDP <=> dUDP. Reaction R02018 (nrdE, EHF33_08840), as in step 7 of module M00053.
Step 2: dUDP <=> dUTP. Reaction R02331 (EHF33_07370), as in step 8 of module M00053.
Step 3: dUTP => dUMP. Reaction R02100. No gene is listed for this step.
Step 4: dUMP => dTMP. 5,10-Methylenetetrahydrofolate + dUMP + NADPH + H+ <=> Tetrahydrofolate + dTMP + NADP+ (R06613, EC 2.1.1.148). Catalysed by thymidylate synthase (FAD): thyX (EHF33_12190).
Step 5: dTMP => dTDP. ATP + dTMP <=> ADP + dTDP (R02094, EC 2.7.4.9). Catalysed by dTMP kinase: tmk (EHF33_06205).
Step 6: dTDP <=> dTTP. ATP + dTDP <=> ADP + dTTP (R02093, EC 2.7.4.6). Catalysed by nucleoside-diphosphate kinase: EHF33_07370.

## Further reactions
Adenine => Hypoxanthine. Adenine + H2O <=> Hypoxanthine + Ammonia (R01244, EC 3.5.4.2). Catalysed by adenine deaminase: EHF33_06070.
Hypoxanthine => IMP. IMP + Diphosphate <=> Hypoxanthine + 5-Phospho-alpha-D-ribose 1-diphosphate (R01132, EC 2.4.2.8). Catalysed by hypoxanthine phosphoribosyltransferase: hpt (EHF33_05745).
dGTP => Deoxyguanosine. dGTP + H2O <=> Deoxyguanosine + Triphosphate (R01856, EC 3.1.5.1). Catalysed by dGTPase: dgt (EHF33_04850).
dGMP => Deoxyguanosine. dGMP + H2O <=> Deoxyguanosine + Orthophosphate (R01968, EC 3.1.3.5). Catalysed by 5'-nucleotidase: EHF33_06915; 5'/3'-nucleotidase: surE.
Deoxyguanosine <=> Guanine. Deoxyguanosine + Orthophosphate <=> Guanine + 2-Deoxy-D-ribose 1-phosphate (R01969, EC 2.4.2.1). Catalysed by purine-nucleoside phosphorylase: deoD.
Guanine => GMP. GMP + Diphosphate <=> Guanine + 5-Phospho-alpha-D-ribose 1-diphosphate (R01229, EC 2.4.2.22, 2.4.2.8). Catalysed by hypoxanthine phosphoribosyltransferase: hpt; xanthine phosphoribosyltransferase: xpt (EHF33_12540).
dGMP <=> dGDP. ATP + dGMP <=> ADP + dGDP (R02090, EC 2.7.4.8). Catalysed by guanylate kinase: EHF33_09305.
Uracil => UMP. UMP + Diphosphate <=> Uracil + 5-Phospho-alpha-D-ribose 1-diphosphate (R00966, EC 2.4.2.9). Catalysed by uracil phosphoribosyltransferase: upp (EHF33_07685), EHF33_20440; pyrimidine operon attenuation protein / uracil phosphoribosyltransferase: pyrR (EHF33_08455).
UMP => Uridine. UMP + H2O <=> Uridine + Orthophosphate (R00963, EC 3.1.3.5). Catalysed by 5'-nucleotidase: EHF33_06915; 5'/3'-nucleotidase: surE.
Uridine => UMP. ATP + Uridine <=> ADP + UMP (R00964, EC 2.7.1.48). Catalysed by uridine kinase: EHF33_11785.
Uridine => UMP. GTP + Uridine <=> GDP + UMP (R00968, EC 2.7.1.48). Catalysed by uridine kinase: EHF33_11785.
Uridine <=> Uracil. Uridine + Orthophosphate <=> Uracil + alpha-D-Ribose 1-phosphate (R01876, EC 2.4.2.2). Catalysed by pyrimidine-nucleoside phosphorylase: EHF33_09455.
CMP => Cytidine. CMP + H2O <=> Cytidine + Orthophosphate (R00511, EC 3.1.3.5). Catalysed by 5'-nucleotidase: EHF33_06915; 5'/3'-nucleotidase: surE.
Cytidine => CMP. ATP + Cytidine <=> ADP + CMP (R00513, EC 2.7.1.48). Catalysed by uridine kinase: EHF33_11785.
CMP <=> CDP. ATP + CMP <=> ADP + CDP (R00512, EC 2.7.4.25). Catalysed by CMP/dCMP kinase: cmk (EHF33_06365).
Cytidine => CMP. GTP + Cytidine <=> GDP + CMP (R00517, EC 2.7.1.48). Catalysed by uridine kinase: EHF33_11785.
Cytidine => Uridine. Cytidine + H2O <=> Uridine + Ammonia (R01878, EC 3.5.4.5). Catalysed by cytidine deaminase: cdd (EHF33_07155), EHF33_17890.
Cytidine <=> Cytosine. Cytidine + Orthophosphate <=> Cytosine + alpha-D-Ribose 1-phosphate (R02296, EC 2.4.2.2). Catalysed by pyrimidine-nucleoside phosphorylase: EHF33_09455.
dUMP => dUDP. ATP + dUMP <=> ADP + dUDP (R02098, EC 2.7.4.9). Catalysed by dTMP kinase: tmk.
dUMP => Deoxyuridine. dUMP + H2O <=> Deoxyuridine + Orthophosphate (R02102, EC 3.1.3.5). Catalysed by 5'-nucleotidase: EHF33_06915; 5'/3'-nucleotidase: surE.
Deoxyuridine => dUMP. ATP + Deoxyuridine <=> ADP + dUMP (R02099, EC 2.7.1.21). Catalysed by thymidine kinase: EHF33_00570.
dCMP => Deoxycytidine. dCMP + H2O <=> Deoxycytidine + Orthophosphate (R01664, EC 3.1.3.5). Catalysed by 5'-nucleotidase: EHF33_06915; 5'/3'-nucleotidase: surE.
dCMP <=> dCDP. ATP + dCMP <=> ADP + dCDP (R01665, EC 2.7.4.25). Catalysed by CMP/dCMP kinase: cmk.
Deoxycytidine => Deoxyuridine. Deoxycytidine + H2O <=> Deoxyuridine + Ammonia (R02485, EC 3.5.4.5). Catalysed by cytidine deaminase: cdd, EHF33_17890.
dCTP => dUTP. dCTP + H2O <=> dUTP + Ammonia (R02325, EC 3.5.4.13). Catalysed by dCTP deaminase: EHF33_06050.
dTMP => Thymidine. dTMP + H2O <=> Thymidine + Orthophosphate (R01569, EC 3.1.3.5). Catalysed by 5'-nucleotidase: EHF33_06915; 5'/3'-nucleotidase: surE.
Thymidine => dTMP. ATP + Thymidine <=> ADP + dTMP (R01567, EC 2.7.1.21). Catalysed by thymidine kinase: EHF33_00570.
Thymidine <=> Thymine. Thymidine + Orthophosphate <=> Thymine + 2-Deoxy-D-ribose 1-phosphate (R01570, EC 2.4.2.2). Catalysed by pyrimidine-nucleoside phosphorylase: EHF33_09455.
dTTP => dTMP. dTTP + H2O <=> dTMP + Diphosphate (R11323, EC 3.6.1.-). Catalysed by nucleoside triphosphate pyrophosphatase: maf (EHF33_04095).
Adenosine <=> Adenine. Adenosine + Orthophosphate <=> Adenine + alpha-D-Ribose 1-phosphate (R01561, EC 2.4.2.1). Catalysed by purine-nucleoside phosphorylase: deoD; purine-nucleoside/S-methyl-5'-thioadenosine phosphorylase / adenosine deaminase: pgeF.
Xanthine => Xanthosine 5'-phosphate. Xanthosine 5'-phosphate + Diphosphate <=> Xanthine + 5-Phospho-alpha-D-ribose 1-diphosphate (R02142, EC 2.4.2.22, 2.4.2.8). Catalysed by hypoxanthine phosphoribosyltransferase: hpt; xanthine phosphoribosyltransferase: xpt.
Xanthosine 5'-phosphate => Xanthosine. Xanthosine 5'-phosphate + H2O <=> Xanthosine + Orthophosphate (R02719, EC 3.1.3.5). Catalysed by 5'-nucleotidase: EHF33_06915; 5'/3'-nucleotidase: surE.
Xanthosine <=> Xanthine. Xanthosine + Orthophosphate <=> Xanthine + alpha-D-Ribose 1-phosphate (R02297, EC 2.4.2.1). Catalysed by purine-nucleoside phosphorylase: deoD.
UTP => UMP. UTP + H2O <=> UMP + Diphosphate (R00662, EC 3.6.1.-). Catalysed by nucleoside triphosphate pyrophosphatase: maf.
CTP => CMP. CTP + H2O <=> CMP + Diphosphate (R00515, EC 3.6.1.-). Catalysed by nucleoside triphosphate pyrophosphatase: maf.
XTP => Xanthosine 5'-phosphate. XTP + H2O <=> Xanthosine 5'-phosphate + Diphosphate (R02720, EC 3.6.1.66). Catalysed by XTP/dITP diphosphohydrolase: rdgB (EHF33_04225).
dIDP <=> dITP. ATP + dIDP <=> ADP + dITP (R03530, EC 2.7.4.6). Catalysed by nucleoside-diphosphate kinase: EHF33_07370.
dITP => 2'-Deoxyinosine 5'-phosphate. dITP + H2O <=> 2'-Deoxyinosine 5'-phosphate + Diphosphate (R03531, EC 3.6.1.66). Catalysed by XTP/dITP diphosphohydrolase: rdgB.
2'-Deoxyinosine 5'-phosphate => Deoxyinosine. 2'-Deoxyinosine 5'-phosphate + H2O <=> Deoxyinosine + Orthophosphate (R12958, EC 3.1.3.5). Catalysed by 5'-nucleotidase: EHF33_06915; 5'/3'-nucleotidase: surE.
Deoxyinosine <=> Hypoxanthine. Deoxyinosine + Orthophosphate <=> Hypoxanthine + 2-Deoxy-D-ribose 1-phosphate (R02748, EC 2.4.2.1). Catalysed by purine-nucleoside phosphorylase: deoD.
IDP <=> ITP. ATP + IDP <=> ADP + ITP (R00722, EC 2.7.4.6). Catalysed by nucleoside-diphosphate kinase: EHF33_07370.
dAMP <=> dADP. ATP + dAMP <=> ADP + dADP (R01547, EC 2.7.4.3). Catalysed by adenylate kinase: EHF33_08575.
dAMP => Deoxyadenosine. dAMP + H2O <=> Deoxyadenosine + Orthophosphate (R02088, EC 3.1.3.5). Catalysed by 5'-nucleotidase: EHF33_06915; 5'/3'-nucleotidase: surE.
Deoxyadenosine <=> Adenine. Deoxyadenosine + Orthophosphate <=> Adenine + 2-Deoxy-D-ribose 1-phosphate (R02557, EC 2.4.2.1). Catalysed by purine-nucleoside phosphorylase: deoD.

## Modules complete in this genome
Adenine ribonucleotide biosynthesis, IMP => ADP,ATP (M00049)
Guanine ribonucleotide biosynthesis, IMP => GDP,GTP (M00050)
Pyrimidine ribonucleotide biosynthesis, UMP => UDP/UTP,CDP/CTP (M00052)
Deoxyribonucleotide biosynthesis, ADP/GDP/CDP/UDP => dATP/dGTP/dCTP/dUTP (M00053)
Guanine ribonucleotide degradation, GMP => Urate (M00959)
Adenine ribonucleotide degradation, AMP => Urate (M00958)
